One subsystem of KBase model GCF_000007805.1, a genome-scale metabolic model of Pseudomonas syringae pv. tomato str. DC3000: 6 reactions and 5 genes.
The model file names no subsystems; reactions are grouped by the subsystem or pathway that their identifiers have in BiGG, VMH, KEGG or MetaCyc, so a group may be only a fragment of its pathway.

1. ATP:4-amino-5-hydroxymethyl-2-methylpyrimidine 5-phosphotransferase, EC 2.7.1.49
   ATP + Toxopyrimidine <-> ADP + H+ + 4-Amino-5-phosphomethyl-2-methylpyrimidine  (cytosol)
   Genes: PSPTO_RS24820 [PSPTO_4798]

2. ATP:4-amino-2-methyl-5-phosphomethylpyrimidine phosphotransferase, EC 2.7.4.7
   ATP + H+ + 4-Amino-5-phosphomethyl-2-methylpyrimidine <-> ADP + 4-Amino-2-methyl-5-diphosphomethylpyrimidine  (cytosol)
   Genes: PSPTO_RS24820 [PSPTO_4798]

3. 2-methyl-4-amino-5-hydroxymethylpyrimidine-diphosphate:4-methyl-5-(2-phosphoethyl)-thiazole 2-methyl-4-aminopyridine-5-methenyltransferase, EC 2.5.1.3
   4-Methyl-5--2-phosphoethyl-thiazole + 4-Amino-2-methyl-5-diphosphomethylpyrimidine <-> PPi + Thiamine phosphate  (cytosol)
   Genes: thiE [PSPTO_4799]

4. ATP:thiamin-phosphate phosphotransferase, EC 2.7.4.16
   ATP + H+ + Thiamine phosphate <-> ADP + TPP  (cytosol)
   Genes: thiL [PSPTO_0695]

5. glycine oxidase, EC 1.4.3.19
   Glycine -> 3 H+ + Iminoglycine  (cytosol)
   Genes: thiO [PSPTO_0817]

6. 1-Deoxy-D-xylulose-5-phosphate pyruvate-lyase (carboxylating), EC 2.2.1.7
   Pyruvate + H+ + Glyceraldehyde3-phosphate -> CO2 + 1-deoxy-D-xylulose5-phosphate  (cytosol)
   Genes: dxs [PSPTO_0698]

Genes: thiE, PSPTO_RS24820, thiO, dxs, thiL

Subsystem: Thiamine metabolism